One subsystem of Model Exported from COBRA Toolbox (emilpaulitz/PCM), a genome-scale metabolic model of an organism or community that the file does not name: 4 reactions and 2 genes.

- Malate + NAD+ + 0.00206286 prot_G00688 → NADH + Oxaloacetate + H+, proton in the chloroplast. (S)-malate:NAD+ oxidoreductase (EC 1.1.1.37), encoded by ATBay_0_3G43560.
- NADH + Oxaloacetate + H+, proton + 0.0021426 prot_G00688 → Malate + NAD+ in the chloroplast. (S)-malate:NAD+ oxidoreductase (reversible) (EC 1.1.1.37), encoded by ATBay_0_3G43560.
- NADP+ + Malate + 0.00736568 prot_G01382 → NADPH + Oxaloacetate + H+, proton in the chloroplast. (S)-malate:NADP+ oxidoreductase (EC 1.1.1.82), encoded by ATBay_0_5G56970.
- NADPH + Oxaloacetate + H+, proton + 0.00736568 prot_G01382 → NADP+ + Malate in the chloroplast. (S)-malate:NADP+ oxidoreductase (reversible) (EC 1.1.1.82), encoded by ATBay_0_5G56970.

Subsystem: MetaCyc:malate-oxaloacetate shuttle II